Path2Models BMID000000140251: Inositol phosphate metabolism
Organism: Desulfovibrio vulgaris subsp. vulgaris (strain DP4)
5 reactions and 4 genes.
The model assigns no subsystems; reactions are grouped by the KEGG pathway of their KEGG reaction, so a group may be only a fragment of its pathway. Arrows are two-way because the pipeline did not curate directions.

1. D-glyceraldehyde-3-phosphate aldose-ketose-isomerase, EC 5.3.1.1
   glycerone phosphate ⇌ D-glyceraldehyde 3-phosphate  (intracellular)
   Genes: Dvul_1410 or MetaCyc_GHS0_1455_MONOMER

2. 1D-myo-Inositol 4-phosphate phosphohydrolase, EC 3.1.3.25
   H2O + 1D-myo-inositol 4-phosphate(2-) ⇌ myo-inositol + phosphate  (intracellular)
   Genes: Dvul_1407

3. 1D-myo-Inositol 3-phosphate phosphohydrolase, EC 3.1.3.25
   H2O + 1D-myo-inositol 3-phosphate(2-) ⇌ myo-inositol + phosphate  (intracellular)
   Genes: Dvul_1407 or MetaCyc_GHS0_1452_MONOMER

4. 1D-myo-Inositol 1-phosphate phosphohydrolase, EC 3.1.3.25
   H2O + 1D-myo-inositol 1-phosphate(2-) ⇌ myo-inositol + phosphate  (intracellular)
   Genes: Dvul_1407 or MetaCyc_GHS0_1452_MONOMER

5. 1D-myo-inositol-3-phosphate lyase (isomerizing), EC 5.5.1.4
   beta-D-glucose 6-phosphate(2-) ⇌ 1D-myo-inositol 3-phosphate(2-)  (intracellular)